One subsystem of LPL_AU3 (Devlin-Moyer/macaw), a genome-scale metabolic model of Lactiplantibacillus plantarum WCFS1: 700 reactions and 527 genes (part 3 of 4).

323. Acetolactate synthase, EC 2.2.1.6
   H+ + 2 Pyruvate => (S)-2-Acetolactate + CO2  (cytosol)
   Genes: (lp_0852) or (lp_3589) or (lp_3587) or (lp_0849) or (lp_2629) or (lp_1005)

324. Pyruvate carboxylase, EC 6.4.1.1
   ATP C10H12N5O13P3 + Bicarbonate + Pyruvate => ADP C10H12N5O10P2 + H+ + Oxaloacetate + Phosphate  (cytosol)
   Genes: (lp_1678) or (lp_2136)

325. Phosphoenolpyruvate carboxykinase, EC 4.1.1.49
   ATP C10H12N5O13P3 + Oxaloacetate => ADP C10H12N5O10P2 + Phosphoenolpyruvate + CO2  (cytosol)
   Genes: lp_3418

326. Pyruvate kinase(3), EC 2.7.1.40
   GDP C10H12N5O11P2 + H+ + Phosphoenolpyruvate => GTP C10H12N5O14P3 + Pyruvate  (cytosol)
   Genes: lp_1897

327. 2-aceto-2-hydroxybutanoate synthase, EC 2.2.1.6
   2-Oxobutanoate + H+ + Pyruvate => CO2 + (S)-2-Aceto-2-hydroxybutanoate  (cytosol)
   Genes: lp_1005

328. Phosphoenolpyruvate synthase, EC 2.7.9.2
   Pyruvate + ATP C10H12N5O13P3 + H2O => Phosphoenolpyruvate + AMP C10H12N5O7P + 2 H+ + Phosphate  (cytosol)
   Genes: lp_1912

329. UDP-N-acetylglucosamine 1-carboxyvinyltransferase, EC 2.5.1.7
   UDP-N-acetyl-D-glucosamine + Phosphoenolpyruvate => UDP-N-acetyl-3-O-(1-carboxyvinyl)-D-glucosamine + Phosphate  (cytosol)
   Genes: (lp_0510) or (lp_2361)

330. UDP-N-acetylenolpyruvoylglucosamine reductase, EC 1.3.1.98
   H+ + UDP-N-acetyl-3-O-(1-carboxyvinyl)-D-glucosamine + NADPH => NADP+ + UDP-N-acetylmuramate  (cytosol)
   Genes: lp_0814

331. 3-deoxy -D-manno-octulosonic -acid 8-phosphate synthase, EC 2.5.1.55
   D-Arabinose 5-phosphate + H2O + Phosphoenolpyruvate => Phosphate + 3-Deoxy-D-manno-octulosonate 8-phosphate  (cytosol)
   Genes: lp_1085

332. Pyruvate kinase(5), EC 2.7.1.40
   H+ + IDP C10H11N4O11P2 + Phosphoenolpyruvate => Pyruvate + ITP C10H11N4O14P3  (cytosol)
   Genes: lp_1897

333. ITP:cytidine 5'-phosphotransferase, EC 2.7.1.48
   Cytidine + ITP C10H11N4O14P3 => CMP C9H12N3O8P + H+ + IDP C10H11N4O11P2  (cytosol)
   Genes: lp_1562

334. Nucleoside diphosphate kinase  ATPIDP, EC 2.7.4.6
   ATP C10H12N5O13P3 + IDP C10H11N4O11P2 <=> ITP C10H11N4O14P3 + ADP C10H12N5O10P2  (cytosol)
   Genes: lp_0242

335. Uridine kinase (ITP:Uridine), EC 2.7.1.48
   ITP C10H11N4O14P3 + Uridine => H+ + IDP C10H11N4O11P2 + UMP C9H11N2O9P  (cytosol)
   Genes: lp_1562

336. SER AL, EC 4.3.1.15, 4.3.1.17, 4.3.1.19
   L-Serine <=> H+ + Pyruvate + Ammonia  (cytosol)
   Genes: lp_2776

337. Malate dehydrogenase, EC 1.1.1.299, 1.1.1.37
   L-Malate + NAD+ <=> Oxaloacetate + H+ + NADH  (cytosol)
   Genes: (lp_0537) or (lp_1101) or (lp_1245) or (lp_2349) or (lp_0350) or (lp_3150)

338. Tartronate semialdehyde reductase, EC 1.1.1, 1.1.1.60
   2-Hydroxy-3-oxopropanoate + H+ + NADH <=> (R)-Glycerate + NAD+  (cytosol)
   Genes: lp_2548

339. D-Glyceraldehyde dehydrogenase, EC 1.2.1.3
   H2O + NAD+ + D-Glyceraldehyde <=> 2 H+ + NADH + (R)-Glycerate  (cytosol)
   Genes: (lp_0047) or (lp_3092)

340. Hydroxypyruvate reductase (NADH), EC 1.1.1.26, 1.1.1.29, 1.1.1.81
   Hydroxypyruvate + H+ + NADH => NAD+ + (R)-Glycerate  (cytosol)
   Genes: (lp_0785) or (lp_2684) or (lp_1280) or (lp_0874) or (lp_2057)

341. Hydroxypyruvate isomerase, EC 5.3.1.22
   Hydroxypyruvate <=> 2-Hydroxy-3-oxopropanoate  (cytosol)
   Genes: lp_3607

342. 5, 10 methylenetetrahydrofolate reductase NADPH, EC 1.5.1.20
   NADPH + H+ + 5,10-Methylenetetrahydrofolate => 5-Methyltetrahydrofolate + NADP+  (cytosol)
   Genes: lp_1374

343. Guanylate kinase (GMP:ATP), EC 2.7.4.8
   GMP C10H12N5O8P + ATP C10H12N5O13P3 <=> GDP C10H12N5O11P2 + ADP C10H12N5O10P2  (cytosol)
   Genes: lp_1612

344. 5'-nucleotidase (GMP), EC 3.1.3.5
   H2O + GMP C10H12N5O8P => Guanosine + Phosphate  (cytosol)
   Genes: (lp_2235) or (lp_3400)

345. Ribosylpyrimidine nucleosidase, EC 3.2.2.1, 3.2.2.8
   Guanosine + H2O => Guanine + D-Ribose  (cytosol)
   Genes: lp_3615

346. Guanine phosphoribosyltransferase, EC 2.4.2.22, 2.4.2.7, 2.4.2.8
   Guanine + 5-Phospho-alpha-D-ribose 1-diphosphate => GMP C10H12N5O8P + Diphosphate  (cytosol)
   Genes: (lp_2086) or (lp_0546)

347. Guanylate kinase  GMPdATP, EC 2.7.4.8
   GMP C10H12N5O8P + DATP C10H12N5O12P3 <=> DADP C10H12N5O9P2 + GDP C10H12N5O11P2  (cytosol)
   Genes: lp_1612

348. Deoxyadenylate kinase, EC 2.7.4.11, 2.7.4.13, 2.7.4.3
   ATP C10H12N5O13P3 + DAMP C10H12N5O6P <=> DADP C10H12N5O9P2 + ADP C10H12N5O10P2  (cytosol)
   Genes: lp_1058

349. Nucleoside-diphosphate kinase (ATP:dADP), EC 2.7.4.6
   ATP C10H12N5O13P3 + DADP C10H12N5O9P2 <=> ADP C10H12N5O10P2 + DATP C10H12N5O12P3  (cytosol)
   Genes: (lp_1058) or (lp_0242)

350. Purine-nucleoside phosphorylase (Guanosine), EC 2.4.2.1, 2.4.2.15
   Phosphate + Guanosine <=> Guanine + Alpha-D-Ribose 1-phosphate  (cytosol)
   Genes: lp_0125

351. Guanine deaminase, EC 3.5.4.3
   H+ + Guanine + H2O => Ammonium + Xanthine  (cytosol)
   Genes: lp_3684

352. Purine-nucleoside phosphorylase (Xanthosine), EC 2.4.2.-, 2.4.2.1
   Xanthosine + Phosphate <=> Alpha-D-Ribose 1-phosphate + Xanthine  (cytosol)
   Genes: lp_0125

353. Purine nucleoside phosphorylase, EC 2.4.2, 2.4.2.1
   Phosphate + N Ribosylnicotinamide C11H15N2O5 <=> Alpha-D-Ribose 1-phosphate + H+ + Nicotinamide  (cytosol)
   Genes: lp_0125

354. Nicotinamidase, EC 3.5.1.19
   Nicotinamide + H2O => Nicotinate + Ammonium  (cytosol)
   Genes: lp_2612

355. Nicotinic acid mononucleotide pyrophosphorylase, EC 6.3.4.21
   ATP C10H12N5O13P3 + H2O + Nicotinate + 5-Phospho-alpha-D-ribose 1-diphosphate => ADP C10H12N5O10P2 + Nicotinate D-ribonucleotide + Phosphate + Diphosphate  (cytosol)
   Genes: (lp_2771) or (lp_0565)

356. Nicotinate-nucleotide adenylyltransferase, EC 2.7.7.1, 2.7.7.18
   ATP C10H12N5O13P3 + H+ + Nicotinate D-ribonucleotide <=> Deamino-NAD+ + Diphosphate  (cytosol)
   Genes: lp_1530

357. Nicotinate-mononucleotide adenylyltransferase, EC 6.3.5.1
   ATP C10H12N5O13P3 + Deamino-NAD+ + L-Glutamine + H2O => AMP C10H12N5O7P + L-Glutamate + H+ + NAD+ + Diphosphate  (cytosol)
   Genes: lp_0566

358. NAD synthase (nh3), EC 6.3.1.5, 6.3.5.1
   Deamino-NAD+ + Ammonium + ATP C10H12N5O13P3 => H+ + Diphosphate + AMP C10H12N5O7P + NAD+  (cytosol)
   Genes: lp_0566

359. 5'-nucleotidase, EC 3.1.3.-, 3.1.3.5
   H2O + Nicotinate D-ribonucleotide => Nicotinate D-ribonucleoside + Phosphate  (cytosol)
   Genes: lp_3400

360. Nicotinate-nucleotide dimethylbenzimidazole phosphoribosyltransferase, EC 2.4.2.21
   5,6-Dimethylbenzimidazole + Nicotinate D-ribonucleotide => N1-(5-Phospho-alpha-D-ribosyl)-5,6-dimethylbenzimidazole + H+ + Nicotinate  (cytosol)
   Genes: lp_0449

361. Alpha-ribazole 5-phosphate phosphatase, EC 3.1.3.73
   N1-(5-Phospho-alpha-D-ribosyl)-5,6-dimethylbenzimidazole + H2O => N1-(alpha-D-ribosyl)-5,6-dimethylbenzimidazole + Phosphate  (cytosol)
   Genes: (lp_2868) or (lp_0597) or (lp_1785) or (lp_0971) or (lp_2170) or (lp_2785) or (lp_3170) or (lp_0900) or (lp_0205) or (lp_0901)

362. Purine-nucleoside phosphorylase (Inosine), EC 2.4.2.1, 2.4.2.15
   Phosphate + Inosine <=> Hypoxanthine + Alpha-D-Ribose 1-phosphate  (cytosol)
   Genes: lp_0125

363. Hypoxanthine phosphoribosyltransferase (Hypoxanthine), EC 2.4.2.8
   Hypoxanthine + 5-Phospho-alpha-D-ribose 1-diphosphate => IMP C10H11N4O8P + Diphosphate  (cytosol)
   Genes: lp_0546

364. 5'-nucleotidase (IMP), EC 3.1.3.5, 3.1.3.99
   H2O + IMP C10H11N4O8P => Inosine + Phosphate  (cytosol)
   Genes: lp_3400

365. Inosine hydrolase, EC 3.2.2.1, 3.2.2.2, 3.2.2.8
   Inosine + H2O => Hypoxanthine + D-Ribose  (cytosol)
   Genes: (lp_2591) or (lp_0363) or (lp_3615)

366. IMP dehydrogenase, EC 1.1.1.205
   H2O + IMP C10H11N4O8P + NAD+ => Xanthosine 5'-phosphate + NADH + H+  (cytosol)
   Genes: (lp_3271) or (lp_3194)

367. GMP synthase, EC 6.3.5.2
   ATP C10H12N5O13P3 + Ammonium + Xanthosine 5'-phosphate => Diphosphate + AMP C10H12N5O7P + GMP C10H12N5O8P + 2 H+  (cytosol)
   Genes: lp_0914

368. 5'-nucleotidase (XMP), EC 3.1.3.5
   Xanthosine 5'-phosphate + H2O => Xanthosine + Phosphate  (cytosol)
   Genes: lp_3400

369. Xanthosine hydrolase, EC 3.2.2.1
   H2O + Xanthosine => Xanthine + D-Ribose  (cytosol)
   Genes: (lp_3615) or (lp_0363)

370. Xanthine phosphoribosyltransferase, EC 2.4.2.22, 2.4.2.8
   5-Phospho-alpha-D-ribose 1-diphosphate + Xanthine => Xanthosine 5'-phosphate + Diphosphate  (cytosol)
   Genes: (lp_0546) or (lp_1139)

371. Purine-nucleoside phosphorylase (Adenosine), EC 2.4.2.1
   Phosphate + Adenosine <=> Adenine + Alpha-D-Ribose 1-phosphate  (cytosol)
   Genes: (lp_2181) or (lp_0125)

372. Adenine phosphoribosyltransferase, EC 2.4.2.7, 2.4.2.8
   Adenine + 5-Phospho-alpha-D-ribose 1-diphosphate => Diphosphate + AMP C10H12N5O7P  (cytosol)
   Genes: lp_2086

373. Adenine deaminase, EC 3.5.4.2
   H+ + H2O + Adenine => Ammonium + Hypoxanthine  (cytosol)
   Genes: lp_3334

374. CTP synthase (glutamine), EC 6.3.4.2
   H2O + ATP C10H12N5O13P3 + UTP C9H11N2O15P3 + L-Glutamine => 2 H+ + CTP C9H12N3O14P3 + L-Glutamate + ADP C10H12N5O10P2 + Phosphate  (cytosol)
   Genes: lp_0481

375. Glutaminyl-tRNA synthetase, EC 6.1.1.18
   TRNA(Gln) + ATP C10H12N5O13P3 + L-Glutamine => Diphosphate + L-Glutaminyl-tRNA(Gln) + AMP C10H12N5O7P  (cytosol)
   Genes: lp_1147 and lp_0609 and lp_1148 and lp_1149

376. Adenosylcobyric acid synthase (glutamine-hydrolysing), EC 6.3.5.10
   4 ATP C10H12N5O13P3 + 4 L-Glutamine + 4 H2O + Adenosyl cobyrinate diamide => 4 ADP C10H12N5O10P2 + 4 L-Glutamate + 4 H+ + 4 Phosphate + Adenosyl-cobyric acid  (cytosol)
   Genes: lp_2382

377. Glutamine phosphoribosyldiphosphate amidotransferase, EC 2.4.2.14
   5-Phospho-alpha-D-ribose 1-diphosphate + L-Glutamine + H2O => Diphosphate + L-Glutamate + 5-Phospho-beta-D-ribosylamine  (cytosol)
   Genes: (lp_2557) or (lp_2723)

378. Anthranilate synthase, EC 4.1.3.27
   L-Glutamine + Chorismate => L-Glutamate + H+ + Pyruvate + Anthranilate  (cytosol)
   Genes: (lp_1654 and lp_1652) or (lp_1652) or (lp_0117) or (lp_1652 and lp_1653) or (lp_1654)

379. Asparagine synthase (glutamine-hydrolysing), EC 6.3.5.4
   L-Glutamine + H2O + L-Aspartate + ATP C10H12N5O13P3 => AMP C10H12N5O7P + L-Asparagine + L-Glutamate + H+ + Diphosphate  (cytosol)
   Genes: (lp_3085) or (lp_0980) or (lp_1147 and lp_1148 and lp_1149 and lp_1980) or (lp_2723)

380. L-asparaginase, EC 3.5.1.1, 3.5.1.38, 3.5.5.4
   L-Asparagine + H2O => L-Aspartate + Ammonium  (cytosol)
   Genes: lp_2738

381. L-aspartase, EC 4.3.1.1
   L-Aspartate => Ammonium + Fumarate  (cytosol)
   Genes: lp_2830

382. L-aspartate oxidase, EC 1.4.1.21
   L-Aspartate + NADP+ => 2 H+ + Iminoaspartate + NADPH  (cytosol)
   Genes: (lp_1113) or (lp_0952) or (lp_0055) or (lp_2733) or (lp_2732) or (lp_3244) or (lp_0244) or (lp_3491) or (lp_0127) or (lp_1425) or (lp_1424)

383. Aspartate carbamoyltransferase, EC 2.1.3.2
   L-Aspartate + Carbamoyl phosphate => Phosphate + N-Carbamoyl-L-aspartate + H+  (cytosol)
   Genes: lp_2703

384. Dihydroorotase, EC 3.5.2.3
   (S)-Dihydroorotate + H2O <=> N-Carbamoyl-L-aspartate + H+  (cytosol)
   Genes: lp_2702

385. Asparagine synthetase, EC 6.3.1.1, 6.3.5.4
   L-Aspartate + ATP C10H12N5O13P3 + Ammonium => L-Asparagine + AMP C10H12N5O7P + Diphosphate + H+  (cytosol)
   Genes: (lp_3085) or (lp_0980) or (lp_0957) or (lp_2738)

386. Aspartate kinase, EC 2.7.2.4
   L-Aspartate + ATP C10H12N5O13P3 <=> ADP C10H12N5O10P2 + 4-Phospho-L-aspartate  (cytosol)
   Genes: (lp_0571) or (lp_0979) or (lp_2535) or (lp_2308)

387. Aspartate-semialdehyde dehydrogenase, EC 1.2.1.11
   L-Aspartate 4-semialdehyde + Phosphate + NADP+ <=> 4-Phospho-L-aspartate + NADPH + H+  (cytosol)
   Genes: (lp_1346) or (lp_2570)

388. L-aspartate oxidase, EC 1.4.3.16
   L-Aspartate + O2 => H+ + Hydrogen peroxide + Iminoaspartate  (cytosol)
   Genes: (lp_1425) or (lp_1113) or (lp_0952) or (lp_0055) or (lp_3125) or (lp_2733) or (lp_2732) or (lp_3244) or (lp_0244) or (lp_3491) or (lp_0127) or (lp_1424)

389. L-aspartate oxidase, EC 1.4.3.16, 1.4.3.2
   L-Aspartate + H2O + O2 => Ammonium + Oxaloacetate + Hydrogen peroxide  (cytosol)
   Genes: (lp_0952) or (lp_0055) or (lp_3125) or (lp_1113) or (lp_2733) or (lp_2732) or (lp_3244) or (lp_0244) or (lp_3491) or (lp_0127) or (lp_1425) or (lp_1424)

390. L-aspartate oxidase, EC 1.4.1.21
   NAD+ + L-Aspartate => 2 H+ + Iminoaspartate + NADH  (cytosol)
   Genes: (lp_1113) or (lp_0952) or (lp_0055) or (lp_2733) or (lp_2732) or (lp_3244) or (lp_0244) or (lp_3491) or (lp_0127) or (lp_1425) or (lp_1424)

391. Aspartate 1-decarboxylase, EC 4.1.1.11, 4.1.1.15
   H+ + L-Aspartate => Beta-Alanine + CO2  (cytosol)
   Genes: lp_0579

392. Pantothenate synthase, EC 6.3.2.1
   ATP C10H12N5O13P3 + Beta-Alanine + (R)-Pantoate => AMP C10H12N5O7P + H+ + (R)-Pantothenate + Diphosphate  (cytosol)
   Genes: lp_1883

393. Pantothenate kinase, EC 2.7.1.33
   (R)-Pantothenate + ATP C10H12N5O13P3 => D-4'-Phosphopantothenate + H+ + ADP C10H12N5O10P2  (cytosol)
   Genes: (lp_1562) or (lp_0913)

394. Carbamoyl-phosphate synthase (glutamine-hydrolysing), EC 6.3.5.5
   H2O + 2 ATP C10H12N5O13P3 + L-Glutamine + Bicarbonate => Phosphate + 2 ADP C10H12N5O10P2 + Carbamoyl phosphate + L-Glutamate + 2 H+  (cytosol)
   Genes: (lp_2700) or (lp_0526) or (lp_2701) or (lp_1783) or (lp_2700 and lp_2701) or (lp_0527 and lp_2700) or (lp_1783 and lp_2700) or (lp_2701 and lp_0526) or (lp_0527 and lp_0526) or (lp_1783 and lp_0526) or (lp_1783 and lp_2701) or (lp_2700 and lp_0526) or (lp_0527)

395. Glutamine-fructose-6-phosphate transaminase, EC 2.6.1.16
   D-Fructose 6-phosphate + L-Glutamine => L-Glutamate + D-Glucosamine 6-phosphate  (cytosol)
   Genes: lp_0822

396. Phosphoglucosamine mutase, EC 5.4.2.10
   D-Glucosamine 1-phosphate <=> D-Glucosamine 6-phosphate  (cytosol)
   Genes: lp_0820

397. Glucosamine-6-phosphate deaminase, EC 3.5.99.6
   D-Glucosamine 6-phosphate + H2O => D-Fructose 6-phosphate + Ammonium  (cytosol)
   Genes: lp_0226

398. Glucose-6-phosphate isomerase, EC 5.3.1.9
   D-Glucose 6-phosphate <=> D-Fructose 6-phosphate  (cytosol)
   Genes: lp_2502

399. Glucose 6 phosphate isomerase, EC 5.3.1.9
   Beta D glucose 6 phosphate C6H11O9P <=> D-Fructose 6-phosphate  (cytosol)
   Genes: lp_2502

400. Imidazole-glycerol-3-phosphate synthase, EC 2.4.2.-, 4.1.3.-, 4.3.2.
   L-Glutamine + 5-[(5-phospho-1-deoxyribulos-1-ylamino)methylideneamino]-1-(5-phosphoribosyl)imidazole-4-carboxamide => D-erythro-1-(Imidazol-4-yl)glycerol 3-phosphate + H+ + 5-Amino-1-(5-Phospho-D-ribosyl)imidazole-4-carboxamide + L-Glutamate  (cytosol)
   Genes: (lp_2554 and lp_2557) or (lp_2557) or (lp_2554)

401. Adenine phosphoribosyltransferase, EC 2.4.2.7
   5-Amino-1-(5-Phospho-D-ribosyl)imidazole-4-carboxamide + Diphosphate <=> 5-Phospho-alpha-D-ribose 1-diphosphate + C04051  (cytosol)
   Genes: lp_2086

402. ATP phosphoribosyltransferase, EC 2.4.2.17
   ATP C10H12N5O13P3 + 5-Phospho-alpha-D-ribose 1-diphosphate => Diphosphate + 1-(5-Phosphoribosyl)-ATP  (cytosol)
   Genes: lp_2560

403. Phosphoribosyl-ATP pyrophosphatase, EC 3.6.1.31
   1-(5-Phosphoribosyl)-ATP + H2O => H+ + Diphosphate + 1-(5-Phosphoribosyl)-AMP  (cytosol)
   Genes: (lp_2553) or (lp_2552)

404. Phosphoribosyl-AMP cyclohydrolase, EC 3.5.4.19
   1-(5-Phosphoribosyl)-AMP + H2O => 1-(5-Phosphoribosyl)-5-[(5-phosphoribosylamino)methylideneamino]imidazole-4-carboxamide  (cytosol)
   Genes: lp_2553

405. 1-(5-phosphoribosyl)-5-[(5-phosphoribosylamino)methylideneamino)imidazole-4-carboxamide isomerase, EC 5.3.1.16
   1-(5-Phosphoribosyl)-5-[(5-phosphoribosylamino)methylideneamino]imidazole-4-carboxamide <=> 5-[(5-phospho-1-deoxyribulos-1-ylamino)methylideneamino]-1-(5-phosphoribosyl)imidazole-4-carboxamide  (cytosol)
   Genes: lp_2556

406. Phosphoribosylpyrophosphate synthetase, EC 2.7.6.1
   ATP C10H12N5O13P3 + Alpha-D-Ribose 5-phosphate <=> AMP C10H12N5O7P + H+ + 5-Phospho-alpha-D-ribose 1-diphosphate  (cytosol)
   Genes: (lp_0471) or (lp_2166)

407. Orotate phosphoribosyltransferase, EC 2.4.2.10
   Orotidine 5'-phosphate + Diphosphate <=> 5-Phospho-alpha-D-ribose 1-diphosphate + Orotate C5H3N2O4  (cytosol)
   Genes: lp_2697

408. Imidazoleglycerol-phosphate dehydratase, EC 4.2.1.19
   D-erythro-1-(Imidazol-4-yl)glycerol 3-phosphate => H2O + 3-(Imidazol-4-yl)-2-oxopropyl phosphate  (cytosol)
   Genes: lp_2558

409. Ornithine transaminase, EC 2.6.1.13
   2-Oxoglutarate + Ornithine => L-Glutamate + L-Glutamate 5-semialdehyde  (cytosol)
   Genes: lp_0531

410. Histidinol-phosphatase, EC 3.1.3.15
   L-Histidinol phosphate + H2O => L-Histidinol + Phosphate  (cytosol)
   Genes: (lp_2558) or (lp_2147) or (lp_2563)

411. Histidinol dehydrogenase, EC 1.1.1.23
   H2O + L-Histidinol + 2 NAD+ => 3 H+ + L-Histidine + 2 NADH  (cytosol)
   Genes: lp_2559

412. 3-Mercaptolactate:NAD+ oxidoreductase irreversible, EC 1.1.1.27
   H+ + Mercaptopyruvate + NADH <=> NAD+ + 3-Mercaptolactate  (cytosol)
   Genes: (lp_0537) or (lp_1101)

413. Ribonucleoside triphosphate reductase  UTP, EC 1.17.4.2
   Reduced thioredoxin + UTP C9H11N2O15P3 => DUTP C9H11N2O14P3 + H2O + Oxidized thioredoxin  (cytosol)
   Genes: (lp_2932) or (lp_2673)

414. Mevalonate kinase  utp, EC 2.7.1.36
   UTP C9H11N2O15P3 + R Mevalonate C6H11O4 => H+ + UDP C9H11N2O12P2 + R 5 Phosphomevalonate C6H10O7P  (cytosol)
   Genes: lp_1735

415. CTP synthase  NH3, EC 6.3.4.2
   ATP C10H12N5O13P3 + Ammonium + UTP C9H11N2O15P3 => CTP C9H12N3O14P3 + 2 H+ + Phosphate + ADP C10H12N5O10P2  (cytosol)
   Genes: lp_0481

416. Uridine kinase (GTP:Uridine), EC 2.7.1.48
   GTP C10H12N5O14P3 + Uridine => GDP C10H12N5O11P2 + H+ + UMP C9H11N2O9P  (cytosol)
   Genes: lp_1562

417. Dihydrouracil dehydrogenase (NADP), EC 1.3.1.2
   5,6-dihydrouracil + NADP+ <=> H+ + NADPH + Uracil  (cytosol)
   Genes: lp_2699

418. S-ribosylhomocysteine cleavage enzyme, EC 4.4.1.21
   S-Ribosyl-L-homocysteine => 4,5-dihydroxy-2,3-pentanedione + L-Homocysteine  (cytosol)
   Genes: lp_0774

419. S-adenosylmethione:2-demthylmenaquinole methyltransferase (menaquinone 8), EC 2.1.1.163
   2-Demethylmenaquinol 8 + S-Adenosyl-L-methionine => S-Adenosyl-L-homocysteine + H+ + Menaquinol 8  (cytosol)
   Genes: lp_3431

420. 3-Dimethylubiquinonol 3-methyltransferase, EC 2.1.1.64
   2-Octaprenyl-3-methyl-5-hydroxy-6-methoxy-1,4-benzoquinol + S-Adenosyl-L-methionine => H+ + S-Adenosyl-L-homocysteine + Ubiquinol-8  (cytosol)
   Genes: lp_1533

421. Demethylphylloquinone methyltransferase, EC 2.1.1.163
   S-Adenosyl-L-methionine + Demethylphylloquinone => S-Adenosyl-L-homocysteine + Phylloquinone + H+  (cytosol)
   Genes: lp_3431

422. Adenosylmethionine-8-amino-7-oxononanoate transaminase, EC 2.6.1.62
   8-Amino-7-oxononanoate + S-Adenosyl-L-methionine <=> S-Adenosyl-4-methylthio-2-oxobutanoate + 7,8-Diaminononanoate  (cytosol)
   Genes: (lp_1721) or (lp_0531)

423. 2-octaprenyl-6-hydroxyphenol methylase, EC 2.1.1.222
   2-Octaprenyl-6-hydroxyphenol + S-Adenosyl-L-methionine => 2-Octaprenyl-6-methoxyphenol + S-Adenosyl-L-homocysteine + H+  (cytosol)
   Genes: lp_1533

424. DTMP kinase, EC 2.7.4.12, 2.7.4.13, 2.7.4.9
   DTMP C10H13N2O8P + ATP C10H12N5O13P3 <=> DTDP C10H13N2O11P2 + ADP C10H12N5O10P2  (cytosol)
   Genes: lp_0703

425. Nucleoside-diphosphate kinase (ATP:dTDP), EC 2.7.4.6
   ATP C10H12N5O13P3 + DTDP C10H13N2O11P2 <=> ADP C10H12N5O10P2 + DTTP C10H13N2O14P3  (cytosol)
   Genes: (lp_1058) or (lp_0242)

426. 5'-nucleotidase (dTMP), EC 3.1.3.35, 3.1.3.5, 3.1.3.89
   DTMP C10H13N2O8P + H2O => Thymidine C10H14N2O5 + Phosphate  (cytosol)
   Genes: (lp_0771) or (lp_2879) or (lp_3400)

427. Thymidine kinase (ATP:thymidine), EC 2.7.1.145, 2.7.1.21
   ATP C10H12N5O13P3 + Thymidine C10H14N2O5 => ADP C10H12N5O10P2 + DTMP C10H13N2O8P + H+  (cytosol)
   Genes: (lp_2379) or (lp_0703)

428. 5'-nucleotidase (dCMP), EC 3.1.3.5, 3.1.3.89
   DCMP C9H12N3O7P + H2O => Deoxycytidine + Phosphate  (cytosol)
   Genes: (lp_3400) or (lp_0771)

429. Malic enzyme (NAD), EC 1.1.1.38, 1.1.1.39
   L-Malate + NAD+ => CO2 + NADH + Pyruvate  (cytosol)
   Genes: (lp_1118) or (lp_1105)

430. Phenylpyruvate decarboxylase, EC 4.1.1.-, 4.1.1.43
   Phenylpyruvate + H+ => CO2 + Phenylacetaldehyde  (cytosol)
   Genes: lp_3665

431. Phosphoserine phosphatase (L-serine), EC 3.1.3.3
   H2O + O-Phospho-L-serine => Phosphate + L-Serine  (cytosol)
   Genes: (lp_0597) or (lp_3170)

432. Tryptophan synthase (indoleglycerol phosphate), EC 4.2.1.20
   C'-(3-Indolyl)-glycerol 3-phosphate + L-Serine => Glyceraldehyde 3-phosphate + H2O + L-Tryptophan  (cytosol)
   Genes: lp_1658 and lp_1657

433. L-serine deaminase, EC 4.3.1.15, 4.3.1.17, 4.3.1.19
   L-Serine => Ammonium + Pyruvate  (cytosol)
   Genes: lp_0505 and lp_0506

434. Tryptophan synthase (indole), EC 4.2.1.122, 4.2.1.20
   L-Serine + Indole => H2O + L-Tryptophan  (cytosol)
   Genes: lp_1658 and lp_1657

435. 4-Hydroxy-L-threonine synthase, EC 4.2.3, 4.2.3.1
   H2O + O-Phospho-4-hydroxy-L-threonine => Phosphate + 4-Hydroxy-L-threonine  (cytosol)
   Genes: lp_2758

436. Chorismate mutase, EC 5.4.99.5
   Chorismate => Prephenate  (cytosol)
   Genes: lp_1085

437. Fructose-bisphosphatase, EC 3.1.3.11
   H2O + D-Fructose 1,6-bisphosphate => D-Fructose 6-phosphate + Phosphate  (cytosol)
   Genes: (lp_2147) or (lp_0475)

438. Glucose-6-phosphate phosphatase, EC 3.1.3.58, 3.1.3.9
   H2O + D-Glucose 6-phosphate => D-Glucose + Phosphate  (cytosol)
   Genes: (lp_0395) or (lp_2913) or (lp_3567) or (lp_3630) or (lp_0441) or (lp_2965) or (lp_2595) or (lp_0026)

439. Hexokinase (D-glucose:ATP), EC 2.7.1.1, 2.7.1.2
   ATP C10H12N5O13P3 + D-Glucose => H+ + ADP C10H12N5O10P2 + D-Glucose 6-phosphate  (cytosol)
   Genes: lp_1573

440. Glucose 6-phosphate dehydrogenase, EC 1.1.1.363, 1.1.1.49
   D-Glucose 6-phosphate + NADP+ <=> NADPH + 6-phospho-D-glucono-1,5-lactone + H+  (cytosol)
   Genes: lp_2681

441. 6-phosphogluconolactonase, EC 3.1.1.31
   6-phospho-D-glucono-1,5-lactone + H2O => 6-Phospho-D-gluconate + H+  (cytosol)
   Genes: (lp_0226) or (lp_2219)

442. Phosphogluconate 2 dehydrogenase, EC 1.1.1.43
   NADPH + 6-Phospho-2-dehydro-D-gluconate <=> 2 H+ + NADP+ + 6-Phospho-D-gluconate  (cytosol)
   Genes: lp_0785

443. Phosphogluconate dehydrogenase, EC 1.1.1.351, 1.1.1.44
   6-Phospho-D-gluconate + NADP+ => CO2 + NADPH + D-Ribulose 5-phosphate  (cytosol)
   Genes: (lp_1251) or (lp_1541)

444. 3,4-Dihydroxy-2-butanone-4-phosphate synthase, EC 4.1.99.12
   D-Ribulose 5-phosphate => 3,4-dihydroxy-2-butanone 4-phosphate + Formate + H+  (cytosol)
   Genes: lp_1437

445. Riboflavin synthase, EC 2.5.1.78, 2.5.1.9
   4-(1-D-Ribitylamino)-5-aminouracil + 3,4-dihydroxy-2-butanone 4-phosphate => 6,7-Dimethyl-8-(1-D-ribityl)lumazine + 2 H2O + Phosphate  (cytosol)
   Genes: lp_1438 and lp_1436

446. Riboflavin synthase, EC 2.5.1.9
   2 6,7-Dimethyl-8-(1-D-ribityl)lumazine => Riboflavin C17H20N4O6 + 4-(1-D-Ribitylamino)-5-aminouracil  (cytosol)
   Genes: lp_1438 and lp_1436

447. Flavin reductase (NAD), EC 1.5.1.36, 1.5.1.41
   NADH + Riboflavin C17H20N4O6 + H+ => Reduced riboflavin + NAD+  (cytosol)
   Genes: (lp_0062) or (lp_2590) or (lp_2968)

448. Flavin reductase, EC 1.5.1.30, 1.5.1.41
   H+ + NADPH + Riboflavin C17H20N4O6 => Reduced riboflavin + NADP+  (cytosol)
   Genes: (lp_0062) or (lp_2590) or (lp_2968) or (lp_0829)

449. Riboflavin kinase, EC 2.7.1.26
   ATP C10H12N5O13P3 + Riboflavin C17H20N4O6 => H+ + FMN C17H19N4O9P + ADP C10H12N5O10P2  (cytosol)
   Genes: (lp_0850) or (lp_2031)

450. Acid phosphatase (FMN), EC 3.1.3.102, 3.1.3.2
   FMN C17H19N4O9P + H2O => Riboflavin C17H20N4O6 + Phosphate  (cytosol)
   Genes: (lp_0395) or (lp_2913) or (lp_2787)

451. FMN adenylyltransferase, EC 2.7.7.2
   ATP C10H12N5O13P3 + FMN C17H19N4O9P + H+ => FAD + Diphosphate  (cytosol)
   Genes: (lp_0850) or (lp_2031)

452. FMN reductase, EC 1.5.1.-, 1.5.1.36, 1.5.1.39
   FMN C17H19N4O9P + H+ + NADH => Reduced FMN + NAD+  (cytosol)
   Genes: lp_1350

453. ATP:FMN adenylyltransferase, EC 2.7.7.2
   FMN C17H19N4O9P + ATP C10H12N5O13P3 + 2 H+ => FAD + Diphosphate  (cytosol)
   Genes: (lp_0850) or (lp_2031)

454. FMN reductase, EC 1.5.1.-, 1.5.1.38, 1.5.1.39
   FMN C17H19N4O9P + H+ + NADPH => Reduced FMN + NADP+  (cytosol)
   Genes: (lp_0055) or (lp_3125) or (lp_0952) or (lp_1113) or (lp_2733) or (lp_2732) or (lp_0244) or (lp_3491) or (lp_0127) or (lp_1425) or (lp_1424) or (lp_3244)

455. Phosphoribulokinase, EC 2.7.1.19
   ATP C10H12N5O13P3 + D-Ribulose 5-phosphate => D-Ribulose 1,5-bisphosphate + ADP C10H12N5O10P2 + H+  (cytosol)
   Genes: lp_1562

456. Ribose-5-phosphate isomerase, EC 5.3.1.6
   Alpha-D-Ribose 5-phosphate <=> D-Ribulose 5-phosphate  (cytosol)
   Genes: lp_0602

457. Arabinose-5-phosphate isomerase, EC 5.3.1.13
   D-Ribulose 5-phosphate <=> D-Arabinose 5-phosphate  (cytosol)
   Genes: (lp_1934) or (lp_2603) or (lp_3521) or (lp_3559) or (lp_0442) or (lp_1157) or (lp_0285)

458. Ribulose 5-phosphate 3-epimerase, EC 5.1.3.1
   D-Ribulose 5-phosphate <=> D-Xylulose 5-phosphate  (cytosol)
   Genes: lp_1621

459. L-ribulose-phosphate 4-epimerase, EC 5.1.3.4
   L-Ribulose 5-phosphate <=> D-Xylulose 5-phosphate  (cytosol)
   Genes: lp_3555

460. Myo Inositol 1 phosphate synthase, EC 5.5.1.4
   D-Glucose 6-phosphate => 1D-myo-Inositol 1-phosphate  (cytosol)
   Genes: lp_1005

461. Myo-inositol 1-phosphatase, EC 3.1.3.25
   1D-myo-Inositol 1-phosphate + H2O => Myo-Inositol + Phosphate  (cytosol)
   Genes: lp_2147

462. Inositol 2-dehydrogenase, EC 1.1.1.18
   Myo-Inositol + NAD+ => 2-Inosose + H+ + NADH  (cytosol)
   Genes: (lp_3606) or (lp_3605) or (lp_3612) or (lp_3608)

463. Glucose 6 phosphate isomerase, EC 5.1.3.15, 5.3.1.9
   D-Glucose 6-phosphate <=> Beta D glucose 6 phosphate C6H11O9P  (cytosol)
   Genes: lp_2502

464. Beta-D-Glucose-6-phosphate NADP+ 1-oxoreductase, EC 1.1.1.363, 1.1.1.49
   Beta D glucose 6 phosphate C6H11O9P + NADP+ => NADPH + 6-phospho-D-glucono-1,5-lactone + H+  (cytosol)
   Genes: lp_2681

465. Sucrose-phosphate phosphatase, EC 3.1.3.24
   Sucrose 6-phosphate + H2O => Sucrose C12H22O11 + Phosphate  (cytosol)
   Genes: (lp_2601) or (lp_0026) or (lp_1723) or (lp_3537) or (lp_0824) or (lp_1353) or (lp_2913) or (lp_2787) or (lp_0475) or (lp_2759) or (lp_0805) or (lp_3237) or (lp_1876) or (lp_0395) or (lp_0397)

466. Sucrose hydrolyzing enzyme, EC 2.4.1.10, 2.4.1.4, 2.4.1.9
   H2O + Sucrose C12H22O11 => D-Fructose + D-Glucose  (cytosol)
   Genes: (lp_0187) or (lp_0263)

467. UDP-N-acetylglucosamine 2-epimerase, EC 5.1.3.14
   UDP-N-acetyl-D-glucosamine <=> UDP-N-acetyl-D-mannosamine  (cytosol)
   Genes: lp_1173

468. Methylmalonate semialdehyde dehydrogenase, EC 1.2.1.27
   2-Methyl-3-oxopropanoate + NAD+ + CoA => NADH + Propanoyl-CoA + CO2  (cytosol)
   Genes: lp_3092

469. Phosphate acetyltransferase, EC 2.3.1.222, 2.3.1.8
   Phosphate + Propanoyl-CoA => CoA + Propanoyl phosphate  (cytosol)
   Genes: lp_0807

470. Propionate kinase, EC 2.7.2.15
   ADP C10H12N5O10P2 + Propanoyl phosphate <=> ATP C10H12N5O13P3 + Propionate (n-C3:0)  (cytosol)
   Genes: (lp_0210) or (lp_2242) or (lp_0310)

471. Acetyl-CoA synthase (propionate), EC 6.2.1.17
   Propionate (n-C3:0) + ATP C10H12N5O13P3 + CoA => Diphosphate + AMP C10H12N5O7P + Propanoyl-CoA  (cytosol)
   Genes: (lp_0578) or (lp_0581) or (lp_2019)

472. Methylmalonate-semialdehyde dehydrogenase (propanol), EC 1.2.1.87
   NAD+ + Propanal + CoA <=> NADH + Propanoyl-CoA + H+  (cytosol)
   Genes: (lp_3092) or (lp_0329)

473. Propionyl-CoA carboxylase, EC 6.4.1.3
   Propanoyl-CoA + ATP C10H12N5O13P3 + Bicarbonate => Phosphate + (S)-Methylmalonyl-CoA + ADP C10H12N5O10P2 + H+  (cytosol)
   Genes: (lp_1679 and lp_1676) or (lp_0362 and lp_1679) or (lp_1676 and lp_0591) or (lp_0362 and lp_0591)

474. Hydroxymethylpyrimidine kinase (ATP), EC 2.7.1.49
   ATP C10H12N5O13P3 + 4-Amino-5-hydroxymethyl-2-methylpyrimidine => 4-Amino-2-methyl-5-phosphomethylpyrimidine + ADP C10H12N5O10P2 + H+  (cytosol)
   Genes: lp_0114

475. Phosphomethylpyrimidine kinase, EC 2.7.4.7
   ATP C10H12N5O13P3 + 4-Amino-2-methyl-5-phosphomethylpyrimidine => 2-Methyl-4-amino-5-hydroxymethylpyrimidine diphosphate + ADP C10H12N5O10P2  (cytosol)
   Genes: lp_0114

476. Thiamine-phosphate diphosphorylase, EC 2.5.1.3
   H+ + 2-Methyl-4-amino-5-hydroxymethylpyrimidine diphosphate + 4-Methyl-5-(2-phosphoethyl)-thiazole => Diphosphate + Thiamin monophosphate  (cytosol)
   Genes: (lp_0115) or (lp_0114)

477. Thiamine-phosphate kinase, EC 2.7.4.16
   Thiamin monophosphate + ATP C10H12N5O13P3 => Thiamine diphosphate + ADP C10H12N5O10P2  (cytosol)
   Genes: lp_2325

478. Thiamin pyrophosphatase, EC 3.6.1, 3.6.1.-, 3.6.1.15
   H2O + Thiamine diphosphate => H+ + Phosphate + Thiamin monophosphate  (cytosol)
   Genes: lp_0864

479. 5-Methylcytosine aminohydrolase, EC 3.5.4.1
   H+ + 5-Methylcytosine + H2O <=> Ammonium + Thymine C5H6N2O2  (cytosol)
   Genes: lp_0696

480. MUCCY kt, EC 5.5.1.2
   H+ + Cis,cis-Butadiene-1,2,4-tricarboxylate => 4-Carboxymuconolactone  (cytosol)
   Genes: lp_3269

481. 4 carboxymuconolactone decarboxylase, EC 4.1.1.44
   4-Carboxymuconolactone => CO2 + H+ + 5-Oxo-4,5-dihydrofuran-2-acetate  (cytosol)
   Genes: lp_2852

482. 3-oxoadipate enol-lactone hydrolase, EC 3.1.1.24
   H2O + 5-Oxo-4,5-dihydrofuran-2-acetate => H+ + 3-Oxoadipate  (cytosol)
   Genes: lp_0122

483. 4CMLCL kt, EC 4.1.1.44
   H+ + 4-Carboxymuconolactone => 5-Oxo-4,5-dihydrofuran-2-acetate + CO2  (cytosol)
   Genes: lp_2852

484. Mevalonate kinase  gtp, EC 2.7.1.36
   GTP C10H12N5O14P3 + R Mevalonate C6H11O4 => GDP C10H12N5O11P2 + R 5 Phosphomevalonate C6H10O7P + H+  (cytosol)
   Genes: lp_1735

485. Peroxyureidoacrylate hydrolase, EC 3.5.1.110
   H2O + Ureidoacrylate peracid => H+ + Peroxyaminoacrylate + Carbamate  (cytosol)
   Genes: lp_2612

486. 3R  3 Hydroxyacyl CoANADP oxidoreductase, EC 1.1.1.36
   H+ + NADPH + 3-Oxotetradecanoyl-CoA <=> (R)-3-hydroxytetradecanoyl-coa + NADP+  (cytosol)
   Genes: lp_1674

487. Octaprenyl-hydroxybenzoate decarboxylase, EC 4.1.1.98
   3-Octaprenyl-4-hydroxybenzoate + H+ => CO2 + 2-Octaprenylphenol  (cytosol)
   Genes: (lp_0271 and lp_2945) or (lp_2945) or (lp_0271)

488. Adenylate kinase, EC 2.7.4.3
   AMP C10H12N5O7P + ATP C10H12N5O13P3 <=> 2 ADP C10H12N5O10P2  (cytosol)
   Genes: lp_1058

489. Orotidine-5'-phosphate decarboxylase, EC 4.1.1.23
   H+ + Orotidine 5'-phosphate => CO2 + UMP C9H11N2O9P  (cytosol)
   Genes: lp_2698

490. Dihydropteridine reductase (NADH), EC 1.5.1.34
   3 H+ + 6,7-Dihydropteridine + NADH => 5,6,7,8-tetrahydropteridine + NAD+  (cytosol)
   Genes: (lp_0062) or (lp_2590) or (lp_2968)

491. Enoyl-[acyl-carrier-protein] reductase (NADPH) (n-C14:1), EC 1.3.1.10
   H+ + NADPH + Trans-3-cis-7-myristoleoyl-[acyl-carrier protein] => NADP+ + Cis-tetradec-7-enoyl-[acyl-carrier protein] (n-C14:1)  (cytosol)
   Genes: lp_1681

492. 1-tetradec-7-enoyl-sn-glycerol 3-phosphate O-acyltransferase (n-C14:1), EC 2.3.1.51
   Cis-tetradec-7-enoyl-[acyl-carrier protein] (n-C14:1) + 1-tetradec-7-enoyl-sn-glycerol 3-phosphate => Acyl carrier protein + 1,2-ditetradec-7-enoyl-sn-glycerol 3-phosphate  (cytosol)
   Genes: lp_2060

493. 5'-nucleotidase (AMP), EC 3.1.3.5
   AMP C10H12N5O7P + H2O => Adenosine + Phosphate  (cytosol)
   Genes: (lp_2235) or (lp_3400)

494. Adenosine deaminase, EC 3.5.4.4
   Adenosine + H+ + H2O => Inosine + Ammonium  (cytosol)
   Genes: lp_0696

495. Adenosine kinase, EC 2.7.1.20, 2.7.1.74
   Adenosine + ATP C10H12N5O13P3 => AMP C10H12N5O7P + ADP C10H12N5O10P2 + H+  (cytosol)
   Genes: (lp_1011) or (lp_1329) or (lp_2096) or (lp_1058)

496. Adenosine hydrolase, EC 3.2.2.1, 3.2.2.7, 3.2.2.8
   Adenosine + H2O => Adenine + D-Ribose  (cytosol)
   Genes: lp_0363

497. Nucleoside-diphosphate kinase (ATP:GDP), EC 2.7.4.6
   ATP C10H12N5O13P3 + GDP C10H12N5O11P2 <=> GTP C10H12N5O14P3 + ADP C10H12N5O10P2  (cytosol)
   Genes: (lp_1058) or (lp_0242) or (lp_1897)

498. 5'-nucleotidase (XMP), EC 3.1.3.5
   H2O + Xanthosine 5'-phosphate => Phosphate + Xanthosine  (periplasm)
   Genes: (lp_3400) or (lp_2237)

499. 3-Oxo-glutaryl-[ACP] methyl ester dehydratase, EC 4.2.1.59
   3-Hydroxyglutaryl-[acyl-carrier protein] methyl ester => H2O + Enoylglutaryl-[acyl-carrier protein] methyl ester  (cytosol)
   Genes: lp_1670

500. Enoylglutaryl-[ACP] methyl ester reductase, EC 1.3.1.10
   H+ + NADPH + Enoylglutaryl-[acyl-carrier protein] methyl ester => Glutaryl-[acyl-carrier protein] methyl ester + NADP+  (cytosol)
   Genes: lp_1681

501. 5'-nucleotidase (dAMP), EC 3.1.3.5, 3.1.3.89
   DAMP C10H12N5O6P + H2O => Phosphate + Deoxyadenosine  (periplasm)
   Genes: (lp_3400) or (lp_2237)

502. 1D-myo-Inositol 3-phosphate phosphohydrolase, EC 3.1.3.25
   H2O + 1D-myo-Inositol 3-phosphate => Phosphate + Myo-Inositol  (cytosol)
   Genes: lp_2147

503. Enoyl-[acyl-carrier-protein] reductase (NADPH) (n-C4:0), EC 2.3.1.86
   But-2-enoyl-[acyl-carrier protein] + H+ + NADPH => NADP+ + Butyryl-ACP (n-C4:0ACP)  (cytosol)
   Genes: lp_1681

504. Aldose 1-epimerase (galactose), EC 5.1.3.3
   Beta D-Galactose => D-Galactose  (cytosol)
   Genes: (lp_3487) or (lp_1731)

505. Galactokinase, EC 2.7.1.6
   ATP C10H12N5O13P3 + D-Galactose <=> H+ + Alpha-D-Galactose 1-phosphate + ADP C10H12N5O10P2  (cytosol)
   Genes: lp_3482

506. Enoyl-[acyl-carrier-protein] reductase (NADH) (n-C18:1), EC 1.3.1.9
   H+ + Trans-3-cis-11-vacceoyl-[acyl-carrier protein] + NADH => NAD+ + Cis-octadec-11-enoyl-[acyl-carrier protein] (n-C18:1)  (cytosol)
   Genes: (lp_0912) or (lp_1681)

507. Glycerol-3-phosphate acyltransferase (C18:1), EC 2.3.1.15
   Glycerol 3-phosphate + Cis-octadec-11-enoyl-[acyl-carrier protein] (n-C18:1) => 1-octadec-11-enoyl-sn-glycerol 3-phosphate + Acyl carrier protein  (cytosol)
   Genes: (lp_1842) or (lp_1628)

508. 1-octadec-7-enoyl-sn-glycerol 3-phosphate O-acyltransferase (n-C18:1), EC 2.3.1.51
   1-octadec-11-enoyl-sn-glycerol 3-phosphate + Cis-octadec-11-enoyl-[acyl-carrier protein] (n-C18:1) => 1,2-dioctadec-11-enoyl-sn-glycerol 3-phosphate + Acyl carrier protein  (cytosol)
   Genes: lp_2060

509. Acyl-CoA dehydrogenase (dodecanoyl-CoA), EC 1.3.3.6, 1.3.8.7, 1.3.8.8
   FAD + Dodecanoyl-CoA (n-C12:0CoA) <=> Trans-Dodec-2-enoyl-CoA + FADH2  (cytosol)
   Genes: lp_0163

Subsystem: map01100